AGORA2 Acinetobacter baumannii ABNIH3: Folate metabolism
Organism: Acinetobacter baumannii ABNIH3
24 reactions and 21 genes.

reaction | equation | compartment | EC | gene rule | PMID
4-amino-4-deoxychorismate synthase | chorismate + L-glutamine => 4-amino-4-deoxychorismate + L-glutamate | cytosol | 2.6.1.85 | 992404.3.1338_21.peg or 992404.3.416_22.peg | -
4-aminobenzoate synthase | 4-amino-4-deoxychorismate => 4-Aminobenzoate + H+ + Pyruvate | cytosol | 4.1.3.38 | 992404.3.1159.peg | -
dihydropteroate synthase | 2-Amino-4-hydroxy-6-hydroxymethyl-7,8-dihydropteridine + 4-Aminobenzoate => Dihydropteroate + H2O | cytosol | 2.5.1.15 | ABNIH3_RS26940 | -
dihydrofolate synthase | ATP + Dihydropteroate + L-glutamate => ADP + 7,8-Dihydrofolate + H+ + phosphate | cytosol | 6.3.2.12 | 992404.3.120_11_19.peg | -
dihydrofolate reductase | 7,8-Dihydrofolate + NADP+ <=> Folate + NADPH | cytosol | 1.5.1.3 | ABNIH3_RS37260 | -
Dihydrofolate Reductase | 7,8-Dihydrofolate + H+ + NADPH <=> NADP+ + 5,6,7,8-Tetrahydrofolate | cytosol | 1.5.1.3 | 992404.3.1631_12.peg or 992404.3.3079_12.peg | -
TetrahydrofolateL-glutamate gamma-ligase (ADP-forming) | ATP + L-glutamate + 5,6,7,8-Tetrahydrofolate => ADP + H+ + phosphate + Tetrahydrofolyl-[Glu](2) | cytosol | 6.3.2.17 | 992404.3.120_11_19.peg | -
dihydropteroate synthase | 2-Amino-4-hydroxy-6-hydroxymethyl-7,8-dihydropteridine diphosphate + 4-Aminobenzoate => Dihydropteroate + Diphosphate | cytosol | 2.5.1.15 | 992404.3.1045.peg | -
Folylpolyglutamate Synthetase (10Fthf) | 10-Formyltetrahydrofolate + ATP + 4 L-glutamate => 10-formyltetrahydrofolate-[Glu](5) + ADP + 3 H2O + H+ + phosphate | cytosol | 6.3.2.17 | ABNIH3_RS22180 and ABNIH3_RS22180 | -
alkaline phosphatase (Dihydroneopterin) | 7,8-dihydroneopterin 3-triphosphate(4-) + 3 H2O => Dihydroneopterin + 2 H+ + 3 phosphate | cytosol | 3.1.3.1 | ABNIH3_RS37225 | -
dihydroneopterin aldolase | Dihydroneopterin => 2-Amino-4-hydroxy-6-hydroxymethyl-7,8-dihydropteridine + glycolaldehyde | cytosol | 4.1.2.25 | 992404.3.2628_7.peg | -
2-amino-4-hydroxy-6-hydroxymethyldihydropteridine diphosphokinase | 2-Amino-4-hydroxy-6-hydroxymethyl-7,8-dihydropteridine + ATP => 2-Amino-4-hydroxy-6-hydroxymethyl-7,8-dihydropteridine diphosphate + AMP + H+ | cytosol | 2.7.6.3 | 992404.3.2627.peg or 992404.3.2957.peg | -
Meso-diaminopimelate D-dehydrogenase | meso-2,6-Diaminoheptanedioate + H2O + NADP+ <=> H+ + L-2-Amino-6-oxopimelate + NADPH + Ammonium | cytosol | 1.4.1.16 | 992404.3.1088.peg | -
Dihydroneopterin triphosphate pyrophosphatase | 7,8-dihydroneopterin 3-triphosphate(4-) + H2O => Dihydroneopterin monophosphate + H+ + Diphosphate | cytosol | 3.6.1.- | - | -
Dihydroneopterin monophosphate dephosphorylase | Dihydroneopterin monophosphate + H2O => Dihydroneopterin + phosphate | cytosol | 3.6.1.- | - | -
5-Formethyltetrahydrofolate Cyclo-Ligase | 5-formyltetrahydrofolate(2-) + ATP => ADP + 5,10-Methenyltetrahydrofolate + phosphate | cytosol | 6.3.3.2 | ABNIH3_RS25550 | -
Methenyltetrahydrofolate Cyclohydrolase | H2O + 5,10-Methenyltetrahydrofolate <=> 10-Formyltetrahydrofolate + H+ | cytosol | 3.5.4.9 | ABNIH3_RS26960 and ABNIH3_RS26960 | -
formyltetrahydrofolate deformylase | 10-Formyltetrahydrofolate + H2O => Formate + H+ + 5,6,7,8-Tetrahydrofolate | cytosol | 3.5.1.10 | ABNIH3_RS37290 | -
Methylenetetrahydrofolate Dehydrogenase (NADP) | 5,10-Methylenetetrahydrofolate + NADP+ <=> 5,10-Methenyltetrahydrofolate + NADPH | cytosol | 1.5.1.5 | ABNIH3_RS26960 and ABNIH3_RS26960 | -
methylenetetrahydrofolate reductase NADPH2 | 5-Methyltetrahydrofolate + NADP+ <=> 2 H+ + 5,10-Methylenetetrahydrofolate + NADPH | cytosol | 1.5.1.20 | ABNIH3_RS30250 or ABNIH3_RS35865 | -
GTP 7, 8-8, 9-Dihydrolase | GTP + H2O => Formamidopyrimidine nucleoside triphosphate | cytosol | 3.5.4.16 | ABNIH3_RS28340 | -
Formamidopyrimidine Nucleoside Triphosphate 7, 8-8, 9-Dihydrolase | Formamidopyrimidine nucleoside triphosphate + H2O => 2,5-Diaminopyrimidine nucleoside triphosphate + Formate + H+ | cytosol | 3.5.4.16 | ABNIH3_RS28340 | -
GTP 7, 8-8, 9-Dihydrolase | 2,5-Diaminopyrimidine nucleoside triphosphate => 2,5-Diamino-6-(5-triphosphoryl-3,4-trihydroxy-2-oxopentyl)- amino-4-oxopyrimidine | cytosol | 3.5.4.16 | ABNIH3_RS28340 | -
2-Amino-4-Hydroxy-6- (Erythro-1, 2, 3-Trihydroxypropyl) Dihydropteridine Triphosphate 7, 8-8, 9-Dihydrolase | 7,8-dihydroneopterin 3-triphosphate(4-) + H2O => 2,5-Diamino-6-(5-triphosphoryl-3,4-trihydroxy-2-oxopentyl)- amino-4-oxopyrimidine | cytosol | 3.5.4.16 | ABNIH3_RS28340 | -